blankName (saracardoso/Metabolic_Models): Pantothenate and CoA biosynthesis
Organism: Homo sapiens
19 reactions and 15 genes.

1. MAR04715, EC 2.7.1.33, 2.7.1.34
   ATP + pantetheine → ADP + H+ + phosphopantetheine  (mitochondria)
   Genes: PANK3 or PANK2 or PANK1 or PANK4
   Evidence: PMID 13163064, 15105273, 15659606
   KEGG R02971; MetaNetX MNXR95885 Closed in the default model.

2. MAR04734, EC 2.7.7.3
   ATP + H+ + phosphopantetheine → dephospho-CoA + PPi  (mitochondria)
   Genes: COASY
   Evidence: PMID 11923312, 11994049, 13163064, 15893380
   KEGG R03035; MetaNetX MNXR95892

3. MAR04058, EC 2.7.1.24
   ATP + dephospho-CoA → ADP + CoA + H+  (mitochondria)
   Genes: COASY
   Evidence: PMID 11923312, 11994049, 13163064, 15893380
   KEGG R00130; MetaNetX MNXR97762

4. MAR04731, EC 2.7.1.33
   (R)-4-phosphopantothenoyl-cysteine + ADP + H+ ⇌ ATP + N-pantothenoylcysteine  (mitochondria)
   Genes: PANK3 or PANK2 or PANK1 or PANK4
   Evidence: PMID 10625688, 13630913, 15105273, 15659606, 16040613
   KEGG R04391; MetaNetX MNXR95866

5. MAR04733, EC 4.1.1.36
   (R)-4-phosphopantothenoyl-cysteine + H+ → CO2 + phosphopantetheine  (mitochondria)
   Genes: PPCDC
   Evidence: PMID 11923312, 13630913, 15893380, 4459135, 6061681
   Rhea 16794, 16793; KEGG R03269; MetaNetX MNXR103098

6. MAR07731, EC 3.1.3.2
   CoA + H2O → dephospho-CoA + Pi  (lysosome)
   Genes: ACP2
   MetaNetX MNXR101016

7. MAR03871, EC 2.7.1.24
   ATP + dephospho-CoA → ADP + CoA + H+  (cytosol)
   Genes: COASY
   Evidence: PMID 11923312, 11994049, 13163064, 15893380
   KEGG R00130; MetaNetX MNXR97762

8. MAR04498, EC 3.1.4.14
   [ACP] + H2O → apo-[ACP] + H+ + phosphopantetheine  (cytosol)
   Evidence: PMID 220505, 5671058
   KEGG R01623; MetaNetX MNXR107094, MNXR95411

9. MAR04500, EC 2.7.8.-
   apo-[ACP] + CoA → [ACP] + H+ + PAP  (cytosol)
   Genes: AASDHPPT
   Evidence: PMID 12815048, 4561013
   KEGG R01625; MetaNetX MNXR107095, MNXR95403

10. MAR04727, EC 2.7.7.3
   ATP + H+ + phosphopantetheine ⇌ dephospho-CoA + PPi  (cytosol)
   Genes: COASY
   Evidence: PMID 11923312, 11994049, 13163064, 15893380
   KEGG R03035; MetaNetX MNXR95892

11. MAR04732, EC 3.6.1.9
   dephospho-CoA + H2O → AMP + 2 H+ + phosphopantetheine  (cytosol)
   Genes: ENPP3 or ENPP1
   Evidence: PMID 11579996, 11946484
   KEGG R03036; MetaNetX MNXR97763 Closed in the default model.

12. MAR08792
   H2O + phosphopantetheine → pantetheine + Pi  (cytosol)
   KEGG R10748; MetaNetX MNXR102343 Closed in the default model.

13. MAR04714, EC 2.7.1.33, 2.7.1.34
   ATP + pantetheine → ADP + H+ + phosphopantetheine  (cytosol)
   Genes: PANK3 or PANK2 or PANK1 or PANK4
   Evidence: PMID 13163064, 15105273, 15659606
   KEGG R02971; MetaNetX MNXR95885 Closed in the default model.

14. MAR04717, EC 3.5.1.92
   H2O + pantetheine → cysteamine + pantothenate  (cytosol)
   Genes: VNN1 or VNN2
   Evidence: PMID 13163064
   KEGG R02973; MetaNetX MNXR103049 Closed in the default model.

15. MAR04718, EC 2.7.1.33
   ATP + pantothenate → ADP + D-4-phosphopantothenate + H+  (cytosol)
   Genes: PANK3 or PANK2 or PANK1 or PANK4
   Evidence: PMID 10625688, 11923312, 13630913, 15105273, 15659606, 15893380, 16040613, 17242360, 2995137, 2999132, 4337331, 7084227
   KEGG R03018; MetaNetX MNXR103050

16. MAR04723, EC 6.3.2.5
   CTP + cysteine + D-4-phosphopantothenate → (R)-4-phosphopantothenoyl-cysteine + CMP + H+ + PPi  (cytosol)
   Genes: PPCS
   Evidence: PMID 11923312, 12906824, 15893380
   KEGG R04231; MetaNetX MNXR103119

17. MAR04725, EC 4.1.1.36
   (R)-4-phosphopantothenoyl-cysteine + H+ → CO2 + phosphopantetheine  (cytosol)
   Genes: PPCDC
   Evidence: PMID 11923312, 13630913, 15893380, 4459135, 6061681
   Rhea 16794, 16793; KEGG R03269; MetaNetX MNXR103098

18. MAR04730, EC 2.7.1.33
   (R)-4-phosphopantothenoyl-cysteine + ADP + H+ ⇌ ATP + N-pantothenoylcysteine  (cytosol)
   Genes: PANK3 or PANK2 or PANK1 or PANK4
   Evidence: PMID 10625688, 13630913, 15105273, 15659606, 16040613
   KEGG R04391; MetaNetX MNXR95866

19. MAR04716, EC 4.1.1.30
   H+ + N-pantothenoylcysteine → CO2 + pantetheine  (cytosol)
   Genes: GCDH or SYCE2
   Evidence: PMID 13163064
   KEGG R02972; MetaNetX MNXR103047 Closed in the default model.